NAD/NADH phosphorylation and dephosphorylation in an organism or community that the file does not name
Subsystem of PlantCoreMetabolism v1.3.0 (ljs1002/Cannell-et-al-Marchantia-carbon-conversion-efficiency), a genome-scale metabolic model of an organism or community that the file does not name. It holds 4 reactions.

1. NADH-DEHYDROG-A-RXN:NADH dehydrogenase (ubiquinone) (NADH_DEHYDROG_A_RXN_mi), EC 1.6.5.3
   UBIQUINONE [mitochondrion innermembrane interacting with cristal space] + NADH [mitochondrion] + 5 H+ [mitochondrion] → 4 H+ [mitochondrial intermembrane space] + UBIQUINOL [mitochondrion innermembrane interacting with cristal space] + NAD [mitochondrion]

2. NADH-DEHYDROG-A-RXN:NADH dehydrogenase (ubiquinone) (NADH_DEHYDROG_A_RXN_mc), EC 1.6.5.3
   UBIQUINONE [mitochondrion innermembrane interacting with inter membrane space] + 5 H+ [mitochondrion] + NADH [mitochondrion] → 4 H+ [cytoplasm] + NAD [mitochondrion] + UBIQUINOL [mitochondrion innermembrane interacting with inter membrane space]

3. RXN-7703:NIL (RXN_7703_c)
   0.3 H+ + H2O + NADP → 0.7 Pi + NAD + 0.3 aPi  (cytoplasm)

4. NADH-KINASE-RXN:NIL (NADH_KINASE_RXN_c), EC 2.7.1.86
   0.35 aATP + 0.65 ATP + NADH → 0.85 H+ + NADPH + 0.5 aADP + 0.5 ADP  (cytoplasm)